One subsystem of 471189.9 (emmamglass/ProbioticsAndWomensHealth), a genome-scale metabolic model of Gordonibacter pamelaeae: 8 reactions and 10 genes.
The model file names no subsystems; reactions are grouped by the subsystem or pathway that their identifiers have in BiGG, VMH, KEGG or MetaCyc, so a group may be only a fragment of its pathway.
Identifiers like clt:CM240_0432 are KEGG genes, often of other species, which seem to stand in for this genome's matching genes.

1. Undecaprenyl-diphosphate phosphohydrolase, EC 3.6.1.27
   Bactoprenyl diphosphate + H2O => Undecaprenylphosphate + Phosphate + 2 H+  (cytosol)
   Genes: clt:CM240_0432 or psed:DM292_00360 or ele:Elen_0945

2. Udpmurac(Oyl-L-Ala-D-Gamma-Glu-L-Lys-D-Ala-D-Ala):Undecaprenyl-Phosphate Phospho-N-Acetylmuramoyl-Pentapeptide-Transferase, EC 2.7.8.13
   UDPMurAc(oyl-L-Ala-D-gamma-Glu-L-Lys-D-Ala-D-Ala) + Undecaprenylphosphate <=> MurAc(oyl-L-Ala-D-gamma-Glu-L-Lys-D-Ala-D-Ala)-diphospho- undecaprenol + UMP  (cytosol)
   Genes: gpa:GPA_21170

3. Udp-N-Acetylmuramoyl-L-Alanyl-Gamma-D-Glutamyl-Meso-2,6-Diaminopimeloyl-D-Alanyl-D-Alanine:Undecaprenyl-Phosphate Phospho-N-Acetylmuramoyl-Pentapeptide-Transferase, EC 2.7.8.13
   Undecaprenylphosphate + UDP-N-acetylmuramoyl-L-alanyl-D-glutamyl-6-carboxy-L-lysyl-D-alanyl- D-alanine <=> UMP + Undecaprenyl-diphospho-N-acetylmuramoyl-L-alanyl-D-glutamyl-meso-2-6-diaminopimeloyl-D-alanyl-D-alanine  (cytosol)
   Genes: gpa:GPA_21170

4. Udp-N-Acetyl-D-Glucosamine:Undecaprenyl-Diphospho-N-Acetylmuramoyl-L-Alanyl-Gamma-D-Glutamyl-Meso-2,6-Diaminopimeloyl-D-Alanyl-D-Alanine 4-Beta-N-Acetylglucosaminlytransferase, EC 2.4.1.227
   Undecaprenyl-diphospho-N-acetylmuramoyl-L-alanyl-D-glutamyl-meso-2-6-diaminopimeloyl-D-alanyl-D-alanine + UDP-N-acetylglucosamine <=> Undecaprenyl-diphospho-N-acetylmuramoyl--N-acetylglucosamine-L-ala-D-glu-meso-2-6-diaminopimeloyl-D-ala-D-ala + UDP  (cytosol)
   Genes: ele:Elen_2095 or lxy:O159_16300

5. Udp-N-Acetyl-D-Glucosamine:N-Acetyl-Alpha-D-Muramyl(Oyl-L-Ala-Gamma-D-Glu-L-Lys-D-Ala-D-Ala)-Diphosphoundecaprenol 4-Beta-N-Acetylglucosaminlytransferase, EC 2.4.1.227
   MurAc(oyl-L-Ala-D-gamma-Glu-L-Lys-D-Ala-D-Ala)-diphospho- undecaprenol + UDP-N-acetylglucosamine <=> Undecaprenyl-diphospho-N-acetylmuramoyl-(N-acetylglucosamine)-L-alanyl-gamma-D-glutamyl-L-lysyl-D-alanyl-D-alanine + UDP  (cytosol)
   Genes: ele:Elen_2095 or lxy:O159_16300

6. Udp-N-Acetylmuramoyl-L-Alanyl-D-Glutamyl-L-Lysine:Alanyl-D-Alanine Ligase (Adp-Forming), EC 6.3.2.10
   UDP-N-acetylmuramoyl-L-alanyl-D-glutamyl-L-lysine + ATP + Ala-Ala <=> UDP-N-acetylmuramoyl-L-alanyl-D-glutamyl-L-lysyl-D-alanyl-D-alanine + ADP + Phosphate + H+  (cytosol)
   Genes: hmo:HM1_1592 or ele:Elen_2099 or slac:SKTS_14590 or halk:CUU95_12670

7. UDP-N-acetylmuramoyl-L-alanyl-D-glutamate:L-lysine ligase, EC 6.3.2.7
   ATP + L-Lysine + UDP-N-acetylmuramoyl-L-alanyl-D-glutamate => UDP-N-acetylmuramoyl-L-alanyl-gamma-D-glutamyl-L-lysine + ADP + Phosphate + H+  (cytosol)

8. UDP-N-acetylmuramoyl-L-alanyl-D-glutamyl-L-lysine:alanyl-D-alanine, EC 6.3.2.10
   ATP + Ala-Ala + UDP-N-acetylmuramoyl-L-alanyl-gamma-D-glutamyl-L-lysine => UDPMurAc(oyl-L-Ala-D-gamma-Glu-L-Lys-D-Ala-D-Ala) + ADP + Phosphate + H+  (cytosol)

Genes: clt:CM240_0432, psed:DM292_00360, ele:Elen_0945, ele:Elen_2095, lxy:O159_16300, hmo:HM1_1592, ele:Elen_2099, slac:SKTS_14590, halk:CUU95_12670, gpa:GPA_21170

Subsystem: Peptidoglycan biosynthesis